One subsystem of Citrobacter_portucalensis_Metacyc (JunGeng/Microbiota-D3), a genome-scale metabolic model of Citrobacter portucalensis: 4 reactions and 5 genes.

reaction | equation | compartment | EC | gene rule | PMID
cysteine desulfurase;L-cysteine:[protein cysteine] sulfurtransferase | L-cysteine + -Cys- → L-alanine + C15812 | system | - | iscS | -
1-deoxy-D-xylulose-5-phosphate synthase;1-deoxy-D-xylulose 5-phosphate synthase;1-deoxyxylulose-5-phosphate synthase | D-glyceraldehyde 3-phosphate + H+ + pyruvate → CO2 + 1-deoxy-D-xylulose 5-phosphate | system | 2.2.1.7 | dxs or WP_079934805.1 | -
thiazole synthase;1-deoxy-D-xylulose 5-phosphate:thiol sulfurtransferase | 2-iminoacetate + 1-deoxy-D-xylulose 5-phosphate + C-terminal Gly-NH-CH(2)-C(O)SH residue → 2-[(2R,5Z)-2-carboxy-4-methylthiazol-5(2H)-ylidene]ethyl phosphate + C-terminal Gly-Gly residue + 2 H2O | system | 2.8.1.10 | WP_079935366.1 | 14567704
[sulfur-carrier protein ThiS] adenylyltransferase;ThiS adenylyltransferase | ATP + H+ + C-terminal Gly-Gly residue → Adenylated-ThiS-Proteins + diphosphate | system | 2.7.7.73 | WP_048237128.1 | -

Subsystem: thiazole biosynthesis II (aerobic bacteria)